Generated by homology with MetaCyc database (JunGeng/Microbiota-D3): 2-acetamido-4-amino-2,4,6-trideoxy-alpha-D-galactosyl-diphospho-ditrans,octacis-undecaprenol biosynthesis
Organism: Anaerobutyricum hallii DSM 3353
3 reactions and 3 genes.

1. UDP-acetamido-4-amino-6-deoxygalactopyranose transferase;undecaprenyl-phosphate 2-acetamido-4-amino-2,4,6-trideoxy-alpha-D-galactose phosphotransferase
   UDP-2-acetamido-4-amino-2,4,6-trideoxy-alpha-D-galactose + di-trans,octa-cis-undecaprenyl phosphate => 2-acetamido-4-amino-2,4,6-trideoxy-alpha-D-galactosyl-diphospho-ditrans,octacis-undecaprenol + UMP  (system)
   Genes: KDJ91_RS01170 [WP_005345828.1]
   Evidence: PMID 23458065

2. UDP-acetamido-4-amino-6-deoxygalactopyranose transaminase;UDP-2-acetamido-2,6-dideoxy-alpha-D-xylo-hex-4-ulose aminotransferase, EC 2.6.1.92
   2-oxoglutarate + UDP-2-acetamido-4-amino-2,4,6-trideoxy-alpha-D-galactose <=> UDP-2-acetamido-2,6-dideoxy-alpha-D-xylo-hex-4-ulose + L-glutamate  (system)
   Genes: KDJ91_RS01165 [WP_005345825.1]
   Evidence: PMID 23458065

3. UDP-N-acetylglucosamine 4,6-dehydratase (configuration-retaining);UDP-N-acetylglucosamine C-6 dehydratase, EC 4.2.1.135
   UDP-N-acetyl-alpha-D-glucosamine => UDP-2-acetamido-2,6-dideoxy-alpha-D-xylo-hex-4-ulose + H2O  (system)
   Genes: KDJ91_RS01160 [WP_135960903.1]
   Evidence: PMID 6286454, 16286454, 21506607